Pathway: Aminobenzoate degradation - Synechococcus sp. KORDI-49
KEGG pathway synr00627
Organism: Synechococcus sp. KORDI-49 (Prokaryotes > Bacteria > Cyanobacteriota > Synechococcus)
Projected from a reference pathway through KEGG orthologs, so not all of it need apply to this organism.
Class: Metabolism > Xenobiotics biodegradation and metabolism

[Reactions]
Benzoyl phosphate => Benzoate. Benzoyl phosphate + H2O <=> Benzoate + Orthophosphate (R01421, EC 3.6.1.7). Catalysed by acylphosphatase: KR49_04775.
Phenol => 4-Hydroxybenzoate. 4-Hydroxybenzoate <=> Phenol + CO2 (R01238, EC 4.1.1.61). Catalysed by flavin prenyltransferase: KR49_02345.
Benzonitrile => Benzoate. Benzonitrile + 2 H2O <=> Benzoate + Ammonia (R05591, EC 3.5.5.1). Catalysed by nitrilase: KR49_01065.
